MTB_iSM810_COBRA (erolkavvas/iEK1011_materials), a genome-scale metabolic model of Mycobacterium tuberculosis H37Rv: subsystems with one or two reactions
The model file names no subsystems; reactions are grouped by the subsystem or pathway that their identifiers have in BiGG, VMH, KEGG or MetaCyc, so a group may be only a fragment of its pathway.

Fatty acid biosynthesis
- 0.11 HEXACOSANOYL_COA + 0.22 HEXADECANOYL_COA + 0.11 9_HEXADECENOYL_COA + 0.11 OCTADECANOYL_COA + 0.11 9_OCTADECENOYL_COA + 0.11 EICOSANOYL_COA + 0.11 TETRACOSANOYL_COA + 0.11 NONADECANOYL_COA + 0.11 PENTADECANOYL_COA + 1.16 DAG → 1.1 PI + 1.1 COA + TAGbio in the cytosol. MNXR87026, encoded by tgs1 or tgs2 or tgs3 or tgs4 or Rv1760 or Rv2285 or Rv0221 or Rv3740c or Rv3087 or Rv3371 or Rv3480c or Rv3233c or Rv1425 or Rv0895 or Rv2484c.

Cell Wall/Membrane/Envelope Metabolism
- 0.334 TRE6P + 0.334 MYCOLIPANOIC_ACP + 0.668 MYCOLIPENOYL_ACP + 0.668 MYCOLIPDIENOYL_ACP → 1.67 ACP + POLYACYLTREHALOSE in the cytosol. Phosphate acyltransferase, no gene assigned.

Redox Metabolism
- formyl-coa → H + FOR + COA in the cytosol. iNJ661_FCOAH2, encoded by tesB2.
- FERI + 2 CO → 2 H + 2 CO2 + FERO in the cytosol. iNJ661_CODH3, encoded by Rv0373c and Rv0374c and Rv0375c.

Folate Metabolism
- NAD + THF + GLY → H + NADH + CO2 + METTHF + NH3 in the cytosol. iNJ661_GLYCL, encoded by gcvH. Closed in the default model.

Other Amino Acid Metabolism
- ALA + reduced glutathione → cysteinylglycine + 5-L-glutamyl-L-alanine in the cytosol. iNJ661_GTMLT, encoded by ggtA and ggtB.

Nitrogen Metabolism
- 3 NADH + NO2 → 3 NAD + NH3 in the cytosol. R116, encoded by nirB or nirD.

Rv3569c
- 49DSHA → DOHNAA + (2E,4E)-2-Hydroxyhexa-2,4-dienoate in the cytosol. Androst_HsaD, no gene assigned.

Rv3536c and Rv3534c and Rv3535c
- (2E,4E)-2-Hydroxyhexa-2,4-dienoate → PYR + PROPANOATE in the cytosol. Androst_HsaEFG, no gene assigned.

Rv3561
- ATP + COA + DOHNAA → PPi + AMP + 9,17-dioxo-1,2,3,4,10,19-hexanorandrostan-5-oyl_COA in the cytosol. DOHNAA_fadD3, no gene assigned.
- H + NADPH + 9,17-dioxo-1,2,3,4,10,19-hexanorandrostan-5-oyl_COA → NADP + 5-hydroxy-3-[(3aS,4S,5R,7aS)-7a-methyl-1,5-dioxo-octahydro-1H-iden-4-yl]propanoyl_COA in the cytosol. DOHNAA_hydroxy, no gene assigned.

Rv3560c
- FAD + 5-hydroxy-3-[(3aS,4S,5R,7aS)-7a-methyl-1,5-dioxo-octahydro-1H-iden-4-yl]propanoyl_COA → FADH2 + (2E)-3-[(3aS,4S,5R,7aS)-5-hydroxy-7a-methyl-1-oxo-octahydro-1H-iden-4-yl]prop-2-enoyl_COA in the cytosol. DOHNAA_fadE30, no gene assigned.